One subsystem of RECON4_modified (SysBioChalmers/EnzymeConstrained_humanModels), a genome-scale metabolic model of an organism or community that the file does not name: 20 reactions and 54 genes.

1. HMR_4537, EC 1.14.16.4
   O2 + tetrahydrobiopterin + tryptophan => 4alpha-hydroxytetrahydrobiopterin + 5-hydroxy-L-tryptophan  (cytosol)
   Genes: TPH1 or TPH2

2. HMR_4545, EC 4.1.1.28
   5-hydroxy-L-tryptophan => CO2 + serotonin  (cytosol)
   Genes: DDC

3. HMR_4546, EC 2.3.1.87
   acetyl-CoA + serotonin => CoA + N-acetyl-serotonin  (cytosol)
   Genes: AANAT

4. HMR_4547, EC 2.1.1.4
   N-acetyl-serotonin + SAM => melatonin + SAH  (cytosol)
   Genes: ASMT

5. HMR_4548, EC 1.14.14.1
   6-hydroxymelatonin + H+ <=> hydroxide + melatonin  (cytosol)
   Genes: CYP1B1 or CYP1A1 or CYP1A2

6. HMR_4552
   hydroxide + melatonin <=> melatonin radical  (cytosol)

7. HMR_4553
   cyclic-3-hydroxymelatonin + H2O <=> hydroxide + melatonin radical  (cytosol)

8. HMR_4550, EC 1.13.11.52
   melatonin + O2 => formyl-N-acetyl-5-methoxykynurenamine  (cytosol)
   Genes: IDO1 or IDO2

9. HMR_4551
   formyl-N-acetyl-5-methoxykynurenamine + 2 H+ + H2O2 <=> formate + H2O + N-acetyl-5-methoxykynuramine  (cytosol)

10. HMR_4554
   6-hydroxy-1,2,3,4-tetrahydro-beta-carboline + H2O <=> formaldehyde + serotonin  (cytosol)

11. HMR_4555, EC 2.1.1.49
   SAM + serotonin => N-methylserotonin + SAH  (cytosol)
   Genes: INMT

12. HMR_4556, EC 2.1.1.49
   N-methylserotonin + SAM <=> bufotenine + SAH  (cytosol)
   Genes: INMT

13. HMR_4557, EC 1.13.11.52
   O2 + serotonin => formyl-5-hydroxykynurenamine  (cytosol)
   Genes: IDO1 or IDO2

14. HMR_4558, EC 1.4.3.4
   H2O + O2 + serotonin => 5-hydroxyindoleacetaldehyde + H2O2 + NH3  (cytosol)
   Genes: MAOB or MAOA

15. HMR_4559, EC 1.2.1.3
   5-hydroxyindoleacetaldehyde + H2O + NAD+ => 5-hydroxyindoleacetate + H+ + NADH  (cytosol)
   Genes: ALDH3A2 or ALDH2 or ALDH1B1 or ALDH9A1 or ALDH7A1

16. HMR_4564, EC 2.1.1.4
   5-hydroxyindoleacetate + SAM => 5-methoxyindoleacetate + SAH  (cytosol)
   Genes: ASMT

17. HMR_4560, EC 1.2.3.1
   5-hydroxyindoleacetaldehyde + H2O + O2 => 5-hydroxyindoleacetate + H2O2  (cytosol)
   Genes: AOX1

18. HMR_4561, EC 1.1.1.1
   5-hydroxyindoleacetaldehyde + H+ + NADPH <=> 5-hydroxytryptophol + NADP+  (cytosol)
   Genes: ADHFE1 or ADH6 or ADH1A or ADH7 or ADH1B or ADH5 or ADH4 or ADH1C

19. HMR_4563, EC 2.1.1.6
   5-hydroxytryptophol + SAM => 5-methoxytryptophol + SAH  (cytosol)
   Genes: COMT or LRTOMT

20. HMR_4549, EC 2.8.2.-
   6-hydroxymelatonin-sulfate + 2 H+ <=> 6-hydroxymelatonin + sulfite  (cytosol)
   Genes: NDST1 or UST or CHST10 or CHST8 or SULT4A1 or CHST5 or HS6ST1 or NDST4 or CHST4 or CHST7 or HS2ST1 or CHST9 or GAL3ST2 or NDST3 or NDST2 or HS6ST2 or SULT1B1 or CHST2 or GAL3ST3 or CHST6 or HS6ST3 or GAL3ST4 or SULT1C4 or SULT1C2 or ENSG00000213599

Genes: TPH1, TPH2, DDC, AANAT, ASMT, CYP1B1, CYP1A1, CYP1A2, NDST1, UST, CHST10, CHST8, SULT4A1, CHST5, HS6ST1, NDST4, CHST4, CHST7, HS2ST1, CHST9, GAL3ST2, NDST3, NDST2, HS6ST2, SULT1B1, CHST2, GAL3ST3, CHST6, HS6ST3, GAL3ST4, SULT1C4, SULT1C2, ENSG00000213599, IDO1, IDO2, INMT, MAOB, MAOA, ALDH3A2, ALDH2, ALDH1B1, ALDH9A1, ALDH7A1, AOX1, ADHFE1, ADH6, ADH1A, ADH7, ADH1B, ADH5, ADH4, ADH1C, COMT, LRTOMT

Subsystem: Serotonin and melatonin biosynthesis